# Pentose phosphate pathway - Vibrio cholerae O1 LMA3984-4
KEGG pathway vcl00030
Organism: Vibrio cholerae O1 LMA3984-4 (Prokaryotes > Bacteria > other Gammaproteobacteria > Vibrio)
The steps and any description are KEGG's general ones. This genome's genes are matched to them by orthology.
Only part of this genome's gene assignments is listed here.
Class: Metabolism > Carbohydrate metabolism

Pentose phosphate pathway, oxidative phase, glucose-6P => ribulose-5P (module M00006, complete in this genome)
(1) beta-D-Glucose 6-phosphate => D-Glucono-1,5-lactone 6-phosphate. beta-D-Glucose 6-phosphate + NADP+ <=> D-Glucono-1,5-lactone 6-phosphate + NADPH + H+ (R02736, EC 1.1.1.363, 1.1.1.49). Catalysed by glucose-6-phosphate 1-dehydrogenase: VCLMA_B0659. Alternatively: beta-D-Glucose 6-phosphate + NAD+ <=> D-Glucono-1,5-lactone 6-phosphate + NADH + H+ (R10907, EC 1.1.1.363). Catalysed by glucose-6-phosphate 1-dehydrogenase: VCLMA_B0659.
(2) D-Glucono-1,5-lactone 6-phosphate => 6-Phospho-D-gluconate. D-Glucono-1,5-lactone 6-phosphate + H2O <=> 6-Phospho-D-gluconate (R02035, EC 3.1.1.31). Catalysed by 6-phosphogluconolactonase: VCLMA_B0660.
(3) 6-Phospho-D-gluconate => D-Ribulose 5-phosphate. 6-Phospho-D-gluconate + NADP+ <=> D-Ribulose 5-phosphate + CO2 + NADPH + H+ (R01528, EC 1.1.1.44). Catalysed by 6-phosphogluconate dehydrogenase: VCLMA_B0661. Alternatively: 6-Phospho-D-gluconate + NAD+ <=> D-Ribulose 5-phosphate + CO2 + NADH + H+ (R10221, EC 1.1.1.343). Catalysed by 6-phosphogluconate dehydrogenase: VCLMA_B0661.

Entner-Doudoroff pathway, glucose-6P => glyceraldehyde-3P + pyruvate (module M00008, complete in this genome)
(1) beta-D-Glucose 6-phosphate => D-Glucono-1,5-lactone 6-phosphate. Reaction R02736 (VCLMA_B0659), as in step 1 of module M00006.
(2) D-Glucono-1,5-lactone 6-phosphate => 6-Phospho-D-gluconate. Reaction R02035 (VCLMA_B0660), as in step 2 of module M00006.
(3) 6-Phospho-D-gluconate => 2-Dehydro-3-deoxy-6-phospho-D-gluconate. 6-Phospho-D-gluconate <=> 2-Dehydro-3-deoxy-6-phospho-D-gluconate + H2O (R02036, EC 4.2.1.12). Catalysed by phosphogluconate dehydratase: VCLMA_A0254.
(4) 2-Dehydro-3-deoxy-6-phospho-D-gluconate <=> D-Glyceraldehyde 3-phosphate + Pyruvate (R05605, EC 4.1.2.14). Catalysed by 2-dehydro-3-deoxyphosphogluconate aldolase / (4S)-4-hydroxy-2-oxoglutarate aldolase: VCLMA_A0251.

Pentose phosphate pathway (Pentose phosphate cycle) (module M00004, partly present)
(1) beta-D-Glucose 6-phosphate => D-Glucono-1,5-lactone 6-phosphate. Reaction R02736 (VCLMA_B0659), as in step 1 of module M00006. Alternatively: Reaction R10907 (VCLMA_B0659), as in step 1 of module M00006.
(2) D-Glucono-1,5-lactone 6-phosphate => 6-Phospho-D-gluconate. Reaction R02035 (VCLMA_B0660), as in step 2 of module M00006.
(3) 6-Phospho-D-gluconate => D-Ribulose 5-phosphate. Reaction R01528 (VCLMA_B0661), as in step 3 of module M00006. Alternatively: Reaction R10221 (VCLMA_B0661), as in step 3 of module M00006.
(4) D-Ribulose 5-phosphate <=> D-Xylulose 5-phosphate (R01529, EC 5.1.3.1). Catalysed by ribulose-phosphate 3-epimerase: VCLMA_A2320.
(5) From the product of step 3: D-Ribulose 5-phosphate <=> D-Ribose 5-phosphate. D-Ribose 5-phosphate <=> D-Ribulose 5-phosphate (R01056, EC 5.3.1.6). Catalysed by ribose 5-phosphate isomerase A: VCLMA_A2182.
(6) D-Ribose 5-phosphate + D-Xylulose 5-phosphate <=> Sedoheptulose 7-phosphate + D-Glyceraldehyde 3-phosphate. Reaction R01641.
(7) Sedoheptulose 7-phosphate + D-Glyceraldehyde 3-phosphate <=> D-Erythrose 4-phosphate + D-Fructose 6-phosphate (R08575, EC 2.2.1.2). Catalysed by transaldolase: VCLMA_B0415.
(8) D-Erythrose 4-phosphate + D-Xylulose 5-phosphate <=> D-Fructose 6-phosphate + D-Glyceraldehyde 3-phosphate. Reaction R01067.
(9) D-Fructose 6-phosphate <=> alpha-D-Glucose 6-phosphate. alpha-D-Glucose 6-phosphate <=> D-Fructose 6-phosphate (R13199, EC 5.3.1.9). Catalysed by glucose-6-phosphate isomerase: VCLMA_A0333.
(10) alpha-D-Glucose 6-phosphate <=> beta-D-Glucose 6-phosphate (R02739, EC 5.3.1.9). Catalysed by glucose-6-phosphate isomerase: VCLMA_A0333.

Formaldehyde assimilation, ribulose monophosphate pathway (module M00345, partly present)
(1) D-Ribulose 5-phosphate + Formaldehyde <=> D-arabino-Hex-3-ulose 6-phosphate. Reaction R05338.
(2) D-arabino-Hex-3-ulose 6-phosphate <=> D-Fructose 6-phosphate. Reaction R05339.
(3) D-Fructose 6-phosphate => D-Fructose 1,6-bisphosphate. ATP + D-Fructose 6-phosphate <=> ADP + D-Fructose 1,6-bisphosphate (R00756, EC 2.7.1.11). Catalysed by 6-phosphofructokinase 1: VCLMA_A2379.
(4) D-Fructose 1,6-bisphosphate <=> D-Glyceraldehyde 3-phosphate. D-Fructose 1,6-bisphosphate <=> Glycerone phosphate + D-Glyceraldehyde 3-phosphate (R01068, EC 4.1.2.13). Catalysed by fructose-bisphosphate aldolase, class II: VCLMA_A0436.

Further reactions
D-Ribose 5-phosphate <=> 5-Phospho-alpha-D-ribose 1-diphosphate. ATP + D-Ribose 5-phosphate <=> AMP + 5-Phospho-alpha-D-ribose 1-diphosphate (R01049, EC 2.7.6.1). Catalysed by ribose-phosphate pyrophosphokinase: VCLMA_A1910.
D-Fructose 1,6-bisphosphate => D-Fructose 6-phosphate. D-Fructose 1,6-bisphosphate + H2O <=> D-Fructose 6-phosphate + Orthophosphate (R00762, EC 3.1.3.11). Catalysed by fructose-1,6-bisphosphatase II: VCLMA_A2378; fructose-1,6-bisphosphatase I: VCLMA_A2241.
alpha-D-Glucose 6-phosphate <=> beta-D-Fructose 6-phosphate (R02740, EC 5.3.1.9). Catalysed by glucose-6-phosphate isomerase: VCLMA_A0333.
D-Gluconic acid => 6-Phospho-D-gluconate. ATP + D-Gluconic acid <=> ADP + 6-Phospho-D-gluconate (R01737, EC 2.7.1.12). Catalysed by gluconokinase: VCLMA_A0253.
D-Ribose <=> D-Ribose 5-phosphate. ATP + D-Ribose <=> ADP + D-Ribose 5-phosphate (R01051, EC 2.7.1.15). Catalysed by ribokinase: VCLMA_B0116.
alpha-D-Ribose 1-phosphate <=> D-Ribose 5-phosphate (R01057, EC 5.4.2.2, 5.4.2.7). Catalysed by phosphoglucomutase: VCLMA_A1831; phosphopentomutase: VCLMA_A2059.
2-Deoxy-D-ribose 1-phosphate <=> 2-Deoxy-D-ribose 5-phosphate (R02749, EC 5.4.2.7). Catalysed by phosphopentomutase: VCLMA_A2059.
2-Deoxy-D-ribose 5-phosphate <=> D-Glyceraldehyde 3-phosphate. 2-Deoxy-D-ribose 5-phosphate <=> D-Glyceraldehyde 3-phosphate + Acetaldehyde (R01066, EC 4.1.2.4). Catalysed by deoxyribose-phosphate aldolase: VCLMA_A2061.
Deoxyribose <=> 2-Deoxy-D-ribose 5-phosphate. 2-Deoxy-D-ribose 5-phosphate + ADP <=> Deoxyribose + ATP (R02750, EC 2.7.1.15). Catalysed by ribokinase: VCLMA_B0116.

Modules complete in this genome
PRPP biosynthesis, ribose-5P => PRPP (M00005)
Pentose phosphate pathway, oxidative phase, glucose-6P => ribulose-5P (M00006)
Entner-Doudoroff pathway, glucose-6P => glyceraldehyde-3P + pyruvate (M00008)
